Nucleotide interconversion in Streptococcus agalactiae GB00975
Subsystem of AGORA2 Streptococcus agalactiae GB00975, a genome-scale metabolic model of Streptococcus agalactiae GB00975, version 2.01. It holds 71 reactions and 50 genes.

reaction | equation | compartment | EC | gene rule | PMID
2,3-Cyclic UMP 3-nucleotidohydrolase | 2,3-cyclic UMP(1-) + Water => 3-UMP(2-) + proton | cytosol | 3.1.4.16 | WP_000033916.1 or SAG0374_RS119970 | -
2,3-Cyclic CMP 3-nucleotidohydrolase | 2,3-Cyclic CMP + Water => 3-cmp + proton | cytosol | 3.1.4.16 | WP_000033916.1 or SAG0374_RS119970 | -
2,3-Cyclic AMP 3-nucleotidohydrolase | 2,3-Cyclic AMP + Water => 3-AMP(2-) + proton | cytosol | 3.1.4.16 | WP_000033916.1 or SAG0374_RS119970 | -
2,3-Cyclic GMP 3-nucleotidohydrolase | 2,3-Cyclic GMP + Water => 3-GMP + proton | cytosol | 3.1.4.16 | SAG0374_RS119970 or WP_000033916.1 | -
Adenylate Kinase | AMP + ATP <=> 2 ADP | cytosol | 2.7.4.3 | 1154965.3.1208_17.peg | -
Adentylate Kinase (GTP) | AMP + GTP <=> ADP + GDP | cytosol | 2.7.4.10, 2.7.4.4 | 1154965.3.1208_17.peg | -
Adenylate Cyclase | ATP => 3,5-cyclic AMP(1-) + Diphosphate | cytosol | 4.6.1.1 | (SAG0374_RS117280 or WP_000149079.1) or (WP_000149079.1 or SAG0374_RS117280) | -
ADPribose Diphosphatase | ADPribose + Water => AMP + 2 proton + alpha-D-Ribose 5-phosphate | cytosol | 3.6.1.13 | QOR44_RS07540 [WP_000344991.1] or SAG0374_RS116625 | -
3, 5-Bisphosphate Nucleotidase | Water + adenosine 3,5-bismonophosphate(4-) => AMP + hydrogenphosphate | cytosol | 3.1.3.7, 3.1.3.97 | - | -
ATPcytidine 5-Phosphotransferase | ATP + Cytidine => ADP + CMP + proton | cytosol | 2.7.1.213, 2.7.1.48 | SAG0374_RS114290 or udk [WP_001227823.1] | -
cytidine kinase (GTP) | Cytidine + GTP => CMP + GDP + proton | cytosol | 2.7.1.213, 2.7.1.48 | SAG0374_RS114290 or udk [WP_001227823.1] | -
Cytidylate Kinase (CMP) | ATP + CMP <=> ADP + CDP | cytosol | 2.7.4.14, 2.7.4.25 | WP_001084715.1 or SAG0374_RS113915 | -
adenylate kinase (CTP) | AMP + CTP <=> ADP + CDP | cytosol | - | 1154965.3.1208_17.peg | -
Nucleoside-Diphosphate Kinase (ATP:CDP) | ATP + CDP <=> ADP + CTP | cytosol | 2.7.4.6 | SAG0374_RS118840 or ndk [WP_000438313.1] | -
ribonucleoside-triphosphate reductase (CTP) | CTP + Reduced thioredoxin => dCTP + Water + Oxidized thioredoxin | cytosol | 1.17.4.2 | SAG0374_RS117905 | -
adenylate kinase (dCTP) | AMP + dCTP <=> ADP + dCDP | cytosol | - | 1154965.3.1208_17.peg | -
Cytidylate Kinase (dCMP) | ATP + dCMP <=> ADP + dCDP | cytosol | 2.7.4.13, 2.7.4.14, 2.7.4.25 | SAG0374_RS113915 or WP_001084715.1 | -
Nucleoside-Diphosphate Kinase (ATP:dCDP) | ATP + dCDP <=> ADP + dCTP | cytosol | 2.7.4.6 | SAG0374_RS118840 or ndk [WP_000438313.1] | -
Ribonucleoside-Diphosphate Reductase (CDP) | CDP + Reduced thioredoxin => dCDP + Water + Oxidized thioredoxin | cytosol | 1.17.4.1 | (SAG0374_RS119975 or SAG0374_RS114655) and (SAG0374_RS114660 or SAG0374_RS120645) and (SAG0374_RS120640 or SAG0374_RS114650) | -
Deoxyuridine Kinase (ATP:Deoxyuridine) | ATP + Deoxyuridine => ADP + dUMP + proton | cytosol | 2.7.1.145, 2.7.1.21 | QOR44_RS05390 [WP_000068109.1] or SAG0374_RS117195 | -
Thymidylate Synthase | dUMP + 5,10-Methylenetetrahydrofolate => 7,8-Dihydrofolate + dTMP | cytosol | 2.1.1.45 | 1154965.3.127_20.peg | -
DTMP Kinase | ATP + dTMP => ADP + dTDP | cytosol | 2.7.4.12, 2.7.4.13, 2.7.4.9 | WP_000715592.1 or SAG0374_RS119270 | -
adenylate kinase (dTTP) | AMP + dTTP <=> ADP + dTDP | cytosol | - | 1154965.3.1208_17.peg | -
Nucleoside-Diphosphate Kinase (ATP:dTDP) | ATP + dTDP <=> ADP + dTTP | cytosol | 2.7.4.6 | SAG0374_RS118840 or ndk [WP_000438313.1] | -
ATP:dUMP Phosphotransferase | ATP + dUMP <=> ADP + dUDP | cytosol | 3.2.1.18 | SAG0374_RS112435 or gmk [WP_000003861.1] | -
adenylate kinase (dUTP) | AMP + dUTP <=> ADP + dUDP | cytosol | - | 1154965.3.1208_17.peg | -
Nucleoside-Diphosphate Kinase (ATP:dUDP) | ATP + dUDP <=> ADP + dUTP | cytosol | 2.7.4.6 | SAG0374_RS118840 or ndk [WP_000438313.1] | -
Deoxyuridine Phosphorylase | Deoxyuridine + hydrogenphosphate <=> 2-Deoxy-D-ribose 1-phosphate + uracil | cytosol | 2.4.2.1, 2.4.2.2, 2.4.2.3, 2.4.2.4 | (SAG0374_RS115075 or SAG0374_RS115065) or (deoD [WP_000022113.1] or WP_000173383.1) | -
Inosine hydrolase | Water + Inosine => Hypoxanthine + D-ribose | cytosol | 3.2.2.8 | WP_001114604.1 | -
Nucleoside-Diphosphate Kinase (ATP:GDP) | ATP + GDP <=> ADP + GTP | cytosol | 2.7.4.6 | SAG0374_RS118840 or ndk [WP_000438313.1] | -
Nucleoside-Diphosphate Kinase (ATP:DIDP) | ATP + dIDP <=> ADP + dITP(4-) | cytosol | 2.7.4.6 | ndk [WP_000438313.1] | -
Nucleoside-Diphosphate Kinase (ATP:UDP) | ATP + UDP <=> ADP + UTP | cytosol | 2.7.4.6 | 1154965.3.622_16.peg | -
CTP Synthase (NH3) | ATP + Ammonium + UTP => ADP + CTP + 2 proton + hydrogenphosphate | cytosol | 6.3.4.2 | SAG0374_RS115215 or (SAG0374_RS115125 or WP_000514047.1) | -
UTPcytidine 5-phosphotransferase | Cytidine + UTP => CMP + proton + UDP | cytosol | 2.7.1.48 | SAG0374_RS114290 or udk [WP_001227823.1] | -
ribonucleoside-triphosphate reductase (UTP) | Reduced thioredoxin + UTP => dUTP + Water + Oxidized thioredoxin | cytosol | 1.17.4.2 | SAG0374_RS117905 | -
Uridine triphosphate:AMP phosphotransferase | AMP + UTP <=> ADP + UDP | cytosol | 2.7.4.10 | 1154965.3.1208_17.peg | -
ATP:nucleoside-phosphate phosphotransferase | ATP + Nucleoside phosphate <=> ADP + Nucleoside diphosphate | cytosol | - | SAG0374_RS112435 or gmk [WP_000003861.1] | -
5-Nucleotidase (AMP) | AMP + Water => Adenosine + hydrogenphosphate | cytosol | 3.1.3.5 | SAG0374_RS121000 | -
Adenosine Kinase | Adenosine + ATP => ADP + AMP + proton | cytosol | 2.7.1.20, 2.7.1.74 | SAG0374_RS116820 or coaE [WP_000930246.1] | -
Purine-Nucleoside Phosphorylase (Adenosine) | Adenosine + hydrogenphosphate <=> Adenine + alpha-D-Ribose 1-phosphate | cytosol | 2.4.2.1 | (SAG0374_RS115075 or SAG0374_RS115065) or (deoD [WP_000022113.1] or WP_000173383.1) | -
Purine-Nucleoside Phosphorylase (Xanthosine) | hydrogenphosphate + xanthosine <=> alpha-D-Ribose 1-phosphate + Xanthine | cytosol | 2.4.2.-, 2.4.2.1 | (SAG0374_RS115075 or SAG0374_RS115065) or (deoD [WP_000022113.1] or WP_000173383.1) | -
Ribonucleoside-Diphosphate Reductase (ADP) | ADP + Reduced thioredoxin => dADP + Water + Oxidized thioredoxin | cytosol | 1.17.4.1 | (SAG0374_RS120640 or SAG0374_RS114650) and (SAG0374_RS114655 or SAG0374_RS119975) and (SAG0374_RS120645 or SAG0374_RS114660) | -
adenylate kinase (dATP) | AMP + dATP <=> ADP + dADP | cytosol | - | 1154965.3.1208_17.peg | -
guanylate kinase (GMPdATP) | dATP + GMP <=> dADP + GDP | cytosol | 2.7.4.8 | SAG0374_RS112435 or gmk [WP_000003861.1] | -
Nucleoside-Diphosphate Kinase (ATP:dADP) | ATP + dADP <=> ADP + dATP | cytosol | 2.7.4.6 | SAG0374_RS118840 or ndk [WP_000438313.1] | -
ATP:AMP Phosphotransferase Ec:2.7.4.11 | ATP + dAMP(2-) <=> ADP + dADP | cytosol | 2.7.4.11 | WP_001050420.1 or SAG0374_RS116025 | -
Ribonucleoside-Diphosphate Reductase (GDP) | GDP + Reduced thioredoxin => dGDP + Water + Oxidized thioredoxin | cytosol | 1.17.4.1 | (SAG0374_RS119975 or SAG0374_RS114655) and (SAG0374_RS120645 or SAG0374_RS114660) and (SAG0374_RS120640 or SAG0374_RS114650) | -
adenylate kinase (dGTP) | AMP + dGTP <=> ADP + dGDP | cytosol | - | 1154965.3.1208_17.peg | -
Deoxyguanylate Kinase (dGMP:ATP) | ATP + dGMP <=> ADP + dGDP | cytosol | 2.7.4.12, 2.7.4.13, 2.7.4.8 | (SAG0374_RS112435 or gmk [WP_000003861.1]) or (SAG0374_RS112435 or gmk [WP_000003861.1]) | -
Nucleoside-Diphosphate Kinase (ATP:dGDP) | ATP + dGDP <=> ADP + dGTP | cytosol | 2.7.4.6 | SAG0374_RS118840 or ndk [WP_000438313.1] | -
Nucleoside triphosphate tripolyhydrolase | dGTP + Water => Deoxyguanosine + triphosphate(5-) | cytosol | 3.1.5.1 | SAG0374_RS113460 | -
ATP:Deoxyguanosine 5-Phosphotransferase | ATP + Deoxyguanosine => ADP + dGMP + proton | cytosol | 2.7.1.113 | (SAG0374_RS119330 and (SAG0374_RS119330 or QOR44_RS08895 [WP_000909522.1])) or SAG0374_RS119330 | -
5-Nucleotidase (dGMP) | dGMP + Water => Deoxyguanosine + hydrogenphosphate | cytosol | 3.1.3.5, 3.1.3.89 | SAG0374_RS121000 | -
adenylate kinase (Inorganic triphosphate) | AMP + triphosphate(5-) <=> ADP + Diphosphate | cytosol | 2.7.4.3 | WP_001050420.1 or SAG0374_RS116025 | -
Ribonucleoside-Diphosphate Reductase (UDP) | Reduced thioredoxin + UDP => dUDP + Water + Oxidized thioredoxin | cytosol | 1.17.4.1 | (SAG0374_RS114650 or SAG0374_RS120640) and (SAG0374_RS114660 or SAG0374_RS120645) and (SAG0374_RS119975 or SAG0374_RS114655) | -
ribonucleoside-triphosphate reductase (ATP) | ATP + Reduced thioredoxin => dATP + Water + Oxidized thioredoxin | cytosol | 1.17.4.2 | SAG0374_RS117905 | -
ribonucleoside-triphosphate reductase (GTP) | GTP + Reduced thioredoxin => dGTP + Water + Oxidized thioredoxin | cytosol | 1.17.4.2 | SAG0374_RS117905 | -
Thymidine Kinase (ATP:Thymidine) | ATP + Thymidine => ADP + dTMP + proton | cytosol | 2.7.1.145, 2.7.1.21 | SAG0374_RS117195 or QOR44_RS05390 [WP_000068109.1] | -
UMP Kinase | ATP + UMP <=> ADP + UDP | cytosol | 2.7.4.14, 2.7.4.22, 2.7.4.4 | (SAG0374_RS116025 or WP_001050420.1) or (SAG0374_RS112435 or gmk [WP_000003861.1]) | -
Adenylosuccinate Synthase | L-aspartate + GTP + IMP => N6-(1,2-Dicarboxyethyl)-AMP + GDP + 2 proton + hydrogenphosphate | cytosol | 6.3.4.4 | 1154965.3.530.peg | -
ITPcytidine 5-phosphotransferase | Cytidine + ITP(3-) => CMP + proton + IDP(3-) | cytosol | 2.7.4.14 | SAG0374_RS113915 or WP_001084715.1 | -
Nucleoside-Diphosphate Kinase (ATP:IDP) | ATP + IDP(3-) <=> ADP + ITP(3-) | cytosol | 2.7.4.6 | SAG0374_RS118840 or ndk [WP_000438313.1] | -
Deoxyadenosine Deaminase | 2-deoxyadenosine + Water + proton => Deoxyinosine + Ammonium | cytosol | 3.5.4.4 | WP_000189636.1 or SAG0374_RS115660 | -
Deoxyadenosine Kinase | ATP + 2-deoxyadenosine => ADP + dAMP(2-) + proton | cytosol | 2.7.1.145, 2.7.1.74, 2.7.1.76 | (QOR44_RS08895 [WP_000909522.1] or SAG0374_RS119330) and SAG0374_RS119330 | -
5-Nucleotidase (dAMP) | dAMP(2-) + Water => 2-deoxyadenosine + hydrogenphosphate | cytosol | 3.1.3.5, 3.1.3.89 | SAG0374_RS121000 | -
Guanylate Kinase (GMP:ATP) | ATP + GMP <=> ADP + GDP | cytosol | 2.7.4.8 | (SAG0374_RS112435 or gmk [WP_000003861.1]) or (gmk [WP_000003861.1] or SAG0374_RS112435) | -
GMP Reductase | GMP + 2 proton + Nicotinamide adenine dinucleotide phosphate - reduced => IMP + Nicotinamide adenine dinucleotide phosphate + Ammonium | cytosol | 1.7.1.7 | 1154965.3.955.peg | -
IMP Dehydrogenase | Water + IMP + Nicotinamide adenine dinucleotide => proton + Nicotinamide adenine dinucleotide - reduced + Xanthosine 5-phosphate | cytosol | 1.1.1.205 | 1154965.3.19_19.peg | -
GMP Synthase | ATP + L-glutamine + Water + Xanthosine 5-phosphate => AMP + L-glutamate + GMP + 2 proton + Diphosphate | cytosol | 6.3.5.2 | 1154965.3.595_17.peg | -
5-Nucleotidase (GMP) | GMP + Water => Guanosine + hydrogenphosphate | cytosol | 3.1.3.5 | SAG0374_RS121000 | -
5-Nucleotidase (XMP) | Water + Xanthosine 5-phosphate => hydrogenphosphate + xanthosine | cytosol | 3.1.3.5 | SAG0374_RS121000 | -